Cardiolipin Biosynthesis CL(20:2(11Z,14Z)/18:0/16:1(9Z)/18:1(9Z)) (PW239929)

Organism: Homo sapiens
Category: Metabolic

Description
Cardiolipin (CL) is an important component of the inner mitochondrial membrane where it constitutes about 20% of the total lipid composition. It is essential for the optimal function of numerous enzymes that are involved in mitochondrial energy metabolism (Wikipedia). Cardiolipin biosynthesis occurs mainly in the mitochondria, but there also exists an alternative synthesis route for CDP-diacylglycerol that takes place in the endoplasmic reticulum. This second route may supplement this pathway. All membrane-localized enzymes are coloured dark green in the image. First, dihydroxyacetone phosphate (or glycerone phosphate) from glycolysis is used by the cytosolic enzyme glycerol-3-phosphate dehydrogenase [NAD(+)] to synthesize sn-glycerol 3-phosphate. Second, the mitochondrial outer membrane enzyme glycerol-3-phosphate acyltransferase esterifies an acyl-group to the sn-1 position of sn-glycerol 3-phosphate to form 1-acyl-sn-glycerol 3-phosphate (lysophosphatidic acid or LPA). Third, the enzyme 1-acyl-sn-glycerol-3-phosphate acyltransferase converts LPA into phosphatidic acid (PA or 1,2-diacyl-sn-glycerol 3-phosphate) by esterifying an acyl-group to the sn-2 position of the glycerol backbone. PA is then transferred to the inner mitochondrial membrane to continue cardiolipin synthesis. Fourth, magnesium-dependent phosphatidate cytidylyltransferase catalyzes the conversion of PA into CDP-diacylglycerol. Fifth, CDP-diacylglycerol--glycerol-3-phosphate 3-phosphatidyltransferase synthesizes phosphatidylglycerophosphate (PGP). Sixth, phosphatidylglycerophosphatase and protein-tyrosine phosphatase dephosphorylates PGP to form phosphatidylglycerol (PG). Last, cardiolipin synthase catalyzes the synthesis of cardiolipin by transferring a phosphatidyl group from a second CDP-diacylglycerol to PG. It requires a divalent metal cation cofactor.

Reactions among these elements
1. Dihydroxyacetone phosphate + NADH => Glycerol 3-phosphate + NAD; catalyst: Glycerol-3-phosphate dehydrogenase [NAD(+)], cytoplasmic (GPD1)
2. Eicosadienoyl-CoA + Glycerol 3-phosphate => Coenzyme A + LysoPA(20:2(11Z,14Z)/0:0); catalyst: Glycerol-3-phosphate acyltransferase (GPAM)

Proteins
Glycerol-3-phosphate dehydrogenase [NAD(+)], cytoplasmic (GPD1, P21695); 1-Acyl-sn-glycerol-3-phosphate acyltransferase epsilon (AGPAT5, Q9NUQ2); Phosphatidate cytidylyltransferase 2 (CDS2, O95674); CDP-diacylglycerol--glycerol-3-phosphate 3-phosphatidyltransferase, mitochondrial (PGS1, Q32NB8); Phosphatidylglycerophosphatase and protein-tyrosine phosphatase 1 (PTPMT1, Q8WUK0); Cardiolipin synthase (CRLS1, Q9UJA2); Glycerol-3-phosphate acyltransferase

Genes in the diagram
GPAM

Metabolites
CDP-DG(16:1(9Z)/18:1(9Z)); Coenzyme A; Cytidine monophosphate; Cytidine triphosphate; Dihydroxyacetone phosphate; Eicosadienoyl-CoA; Glycerol 3-phosphate; Hydrogen Ion; LysoPA(20:2(11Z,14Z)/0:0); NAD; NADH; PA(20:2(11Z,14Z)/18:0); PG(16:0/16:0); Phosphate; Pyrophosphate; Stearoyl-CoA; Water

References
PMID 16678169, PMID 21173190, PMID 22409430, PMID 16460752